# Cardiolipin Biosynthesis CL(16:0/i-16:0/18:2(9Z,11Z)/21:0) (SMP0566940)

Organism: Bos taurus
Category: Metabolite Pathway / Metabolic
Propagated by homology from SMP0437716

## Summary
Cardiolipin (CL) is an important component of the inner mitochondrial membrane where it constitutes about 20% of the total lipid composition. It is essential for the optimal function of numerous enzymes that are involved in mitochondrial energy metabolism (Wikipedia). Cardiolipin biosynthesis occurs mainly in the mitochondria, but there also exists an alternative synthesis route for CDP-diacylglycerol that takes place in the endoplasmic reticulum. This second route may supplement this pathway. All membrane-localized enzymes are coloured dark green in the image. First, dihydroxyacetone phosphate (or glycerone phosphate) from glycolysis is used by the cytosolic enzyme glycerol-3-phosphate dehydrogenase [NAD(+)] to synthesize sn-glycerol 3-phosphate. Second, the mitochondrial outer membrane enzyme glycerol-3-phosphate acyltransferase esterifies an acyl-group to the sn-1 position of sn-glycerol 3-phosphate to form 1-acyl-sn-glycerol 3-phosphate (lysophosphatidic acid or LPA). Third, the enzyme 1-acyl-sn-glycerol-3-phosphate acyltransferase converts LPA into phosphatidic acid (PA or 1,2-diacyl-sn-glycerol 3-phosphate) by esterifying an acyl-group to the sn-2 position of the glycerol backbone. PA is then transferred to the inner mitochondrial membrane to continue cardiolipin synthesis. Fourth, magnesium-dependent phosphatidate cytidylyltransferase catalyzes the conversion of PA into CDP-diacylglycerol. Fifth, CDP-diacylglycerol--glycerol-3-phosphate 3-phosphatidyltransferase synthesizes phosphatidylglycerophosphate (PGP). Sixth, phosphatidylglycerophosphatase and protein-tyrosine phosphatase dephosphorylates PGP to form phosphatidylglycerol (PG). Last, cardiolipin synthase catalyzes the synthesis of cardiolipin by transferring a phosphatidyl group from a second CDP-diacylglycerol to PG. It requires a divalent metal cation cofactor.

## Proteins
Glycerol-3-phosphate dehydrogenase [NAD(+)], cytoplasmic (GPD1, Q5EA88); Glycerol-3-phosphate dehydrogenase [NAD(+)], cytoplasmic (GPD1, Q2HJE6); Phosphatidate cytidylyltransferase 2 (CDS2, A0JNC1); CDP-diacylglycerol--glycerol-3-phosphate 3-phosphatidyltransferase, mitochondrial (PGS1, Q2KJ28); Glycerol-3-phosphate acyltransferase; 1-Acyl-sn-glycerol-3-phosphate acyltransferase epsilon; Phosphatidylglycerophosphatase and protein-tyrosine phosphatase 1; Cardiolipin synthase

## Genes in the diagram
GPAM, AGPAT4, PTPMT1, CRLS1

## Metabolites
Coenzyme A; Cytidine monophosphate; Cytidine triphosphate; Dihydroxyacetone phosphate; Glycerol 3-phosphate; Hydrogen Ion; Isohexadecanoyl-CoA; LysoPA(16:0/0:0); NAD; NADH; PG(16:0/16:0); Phosphate; Pyrophosphate; Water

## Reactions among these elements
1. Dihydroxyacetone phosphate + NADH => Glycerol 3-phosphate + NAD; catalyst: Glycerol-3-phosphate dehydrogenase [NAD(+)], cytoplasmic (GPD1)

## References
PMID 16305752, PMID 16276094, PMID 19393038